Pseudoalteromonas haloplanktis TAC125 (ModelSEED/ProjectNotebooks): Amino sugar and nucleotide sugar metabolism
Organism: Pseudoalteromonas translucida TAC125
12 reactions and 10 genes.
The model file names no subsystems; reactions are grouped by the subsystem or pathway that their identifiers have in BiGG, VMH, KEGG or MetaCyc, so a group may be only a fragment of its pathway.

reaction | equation | compartment | EC | gene rule | PMID
N-Acetyl-D-glucosamine-6-phosphate amidohydrolase | H2O + N-Acetyl-D-glucosamine 6-phosphate <=> Acetate + D-Glucosamine phosphate | cytosol | 3.5.1.25 | peg_2989 | -
D-Glucosamine-6-phosphate ketol-isomerase(deaminating) | H2O + D-Glucosamine phosphate => D-fructose-6-phosphate + NH3 | cytosol | 3.5.99.6 | peg_2981 | -
Acetyl-CoA:D-glucosamine-1-phosphate N-acetyltransferase | Acetyl-CoA + D-Glucosamine1-phosphate => H+ + N-Acetyl-D-glucosamine1-phosphate + CoA | cytosol | 2.3.1.157 | peg_2836 | -
UTP:N-acetyl-alpha-D-glucosamine-1-phosphate uridylyltransferase | UTP + N-Acetyl-D-glucosamine1-phosphate <=> PPi + UDP-N-acetylglucosamine | cytosol | 2.7.7.23 | peg_2836 | -
UDP-N-acetyl-D-glucosamine 2-epimerase | H2O + UDP-N-acetylglucosamine <=> UDP + N-Acetyl-D-mannosamine | cytosol | 3.2.1.183, 5.1.3.14 | peg_449 | -
ATP:N-acyl-D-mannosamine 6-phosphotransferase | ATP + N-Acetyl-D-mannosamine <=> ADP + N-Acetylmannosamine 6-phosphate | cytosol | 2.7.1.60 | peg_2982 | -
N-Acetyl-D-glucosamine 6-phosphate 2-epimerase | N-Acetyl-D-glucosamine 6-phosphate <=> N-Acetylmannosamine 6-phosphate | cytosol | 5.1.3.9 | peg_2983 | -
N-Acetylneuraminate pyruvate-lyase | Neu5Ac <=> Pyruvate + N-Acetyl-D-mannosamine | cytosol | 2.7.1.59, 4.1.3.3, 4.2.1.66 | peg_2988 | -
UDP-N-acetyl-D-glucosamine 4-epimerase | UDP-N-acetylglucosamine <=> UDP-N-acetyl-D-galactosamine | cytosol | 5.1.3.2, 5.1.3.7 | peg_452 | -
UDP-N-acetyl-D-glucosamine 2-epimerase | UDP-N-acetylglucosamine <=> UDP-N-acetyl-D-mannosamine | cytosol | 5.1.3.14 | peg_449 | -
Phosphoenolpyruvate:UDP-N-acetyl-D-glucosamine | Phosphoenolpyruvate + UDP-N-acetylglucosamine <=> UDP-N-acetylglucosamine enolpyruvate + H+ + Phosphate | cytosol | 2.5.1.7 | peg_2746 | -
UDP-N-acetylmuramate:NADP+ oxidoreductase | UDP-N-acetylglucosamine enolpyruvate + H+ + NADPH => NADP + UDP-MurNAc | cytosol | 1.1.1.158, 1.3.1.98 | peg_2629 | -